# Biosynthesis of amino acids - Aerococcus urinaehominis
KEGG pathway auh01230
Organism: Aerococcus urinaehominis (Prokaryotes > Bacteria > Bacilli > Aerococcus)
Projected from a reference pathway through KEGG orthologs, so not all of it need apply to this organism.
Class: Pathway map

[Valine/isoleucine biosynthesis, pyruvate => valine / 2-oxobutanoate => isoleucine (module M00019, complete in this genome)]
Step 1: Pyruvate => (S)-2-Acetolactate. (S)-2-Acetolactate + CO2 <=> 2 Pyruvate (R00226, EC 2.2.1.6). Catalysed by acetolactate synthase I/II/III large subunit: AWM75_02975; acetolactate synthase I/III small subunit: AWM75_02970.
Step 2: (S)-2-Acetolactate <=> 3-Hydroxy-3-methyl-2-oxobutanoic acid (R05071, EC 1.1.1.86). Catalysed by ketol-acid reductoisomerase: AWM75_02965.
Step 3: 3-Hydroxy-3-methyl-2-oxobutanoic acid => (R)-2,3-Dihydroxy-3-methylbutanoate. (R)-2,3-Dihydroxy-3-methylbutanoate + NADP+ <=> 3-Hydroxy-3-methyl-2-oxobutanoic acid + NADPH + H+ (R04440, EC 1.1.1.86). Catalysed by ketol-acid reductoisomerase: AWM75_02965.
- Alternative to steps 2-3: (S)-2-Acetolactate => (R)-2,3-Dihydroxy-3-methylbutanoate. (R)-2,3-Dihydroxy-3-methylbutanoate + NADP+ <=> (S)-2-Acetolactate + NADPH + H+ (R04439, EC 1.1.1.86). Catalysed by ketol-acid reductoisomerase: AWM75_02965.
Step 4: (R)-2,3-Dihydroxy-3-methylbutanoate => 3-Methyl-2-oxobutanoic acid. (R)-2,3-Dihydroxy-3-methylbutanoate <=> 3-Methyl-2-oxobutanoic acid + H2O (R04441, EC 4.2.1.9). Catalysed by dihydroxy-acid dehydratase: AWM75_04505.
Step 5: 3-Methyl-2-oxobutanoic acid <=> L-Valine. L-Valine + 2-Oxoglutarate <=> 3-Methyl-2-oxobutanoic acid + L-Glutamate (R01214, EC 2.6.1.42). Catalysed by branched-chain amino acid aminotransferase: AWM75_04515.
Step 6: New starting compound: 2-Oxobutanoate => (S)-2-Aceto-2-hydroxybutanoate. Pyruvate + 2-Oxobutanoate <=> (S)-2-Aceto-2-hydroxybutanoate + CO2 (R08648, EC 2.2.1.6). Catalysed by acetolactate synthase I/II/III large subunit: AWM75_02975; acetolactate synthase I/III small subunit: AWM75_02970.
Step 7: (S)-2-Aceto-2-hydroxybutanoate <=> (R)-3-Hydroxy-3-methyl-2-oxopentanoate (R05069, EC 1.1.1.86). Catalysed by ketol-acid reductoisomerase: AWM75_02965.
Step 8: (R)-3-Hydroxy-3-methyl-2-oxopentanoate => (R)-2,3-Dihydroxy-3-methylpentanoate. (R)-2,3-Dihydroxy-3-methylpentanoate + NADP+ <=> (R)-3-Hydroxy-3-methyl-2-oxopentanoate + NADPH + H+ (R05068, EC 1.1.1.86). Catalysed by ketol-acid reductoisomerase: AWM75_02965.
Step 9: (R)-2,3-Dihydroxy-3-methylpentanoate => (S)-3-Methyl-2-oxopentanoic acid. (R)-2,3-Dihydroxy-3-methylpentanoate <=> (S)-3-Methyl-2-oxopentanoic acid + H2O (R05070, EC 4.2.1.9). Catalysed by dihydroxy-acid dehydratase: AWM75_04505.
Step 10: (S)-3-Methyl-2-oxopentanoic acid <=> L-Isoleucine. L-Isoleucine + 2-Oxoglutarate <=> (S)-3-Methyl-2-oxopentanoic acid + L-Glutamate (R02199, EC 2.6.1.42). Catalysed by branched-chain amino acid aminotransferase: AWM75_04515.

[Methionine biosynthesis, aspartate => homoserine => methionine (module M00017, complete in this genome)]
Step 1: L-Aspartate => 4-Phospho-L-aspartate. ATP + L-Aspartate <=> ADP + 4-Phospho-L-aspartate (R00480, EC 2.7.2.4). Catalysed by aspartate kinase: AWM75_01600.
Step 2: 4-Phospho-L-aspartate => L-Aspartate 4-semialdehyde. L-Aspartate 4-semialdehyde + Orthophosphate + NADP+ <=> 4-Phospho-L-aspartate + NADPH + H+ (R02291, EC 1.2.1.11). Catalysed by aspartate-semialdehyde dehydrogenase: AWM75_02765.
Step 3: L-Aspartate 4-semialdehyde => L-Homoserine. L-Homoserine + NAD+ <=> L-Aspartate 4-semialdehyde + NADH + H+ (R01773, EC 1.1.1.3). Catalysed by homoserine dehydrogenase: AWM75_06460. Alternatively: L-Homoserine + NADP+ <=> L-Aspartate 4-semialdehyde + NADPH + H+ (R01775, EC 1.1.1.3). Catalysed by homoserine dehydrogenase: AWM75_06460.
Step 4: L-Homoserine => O-Succinyl-L-homoserine. Succinyl-CoA + L-Homoserine <=> CoA + O-Succinyl-L-homoserine (R01777, EC 2.3.1.46). Catalysed by homoserine O-succinyltransferase/O-acetyltransferase: AWM75_06405.
Step 5: O-Succinyl-L-homoserine => L-Cystathionine. O-Succinyl-L-homoserine + L-Cysteine <=> L-Cystathionine + Succinate (R03260, EC 2.5.1.48). Catalysed by cystathionine gamma-synthase: AWM75_04835.
Step 6: From the product of step 3: L-Homoserine => O-Phospho-L-homoserine. ATP + L-Homoserine <=> ADP + O-Phospho-L-homoserine (R01771, EC 2.7.1.39). Catalysed by homoserine kinase: AWM75_06465.
Step 7: O-Phospho-L-homoserine => L-Cystathionine. Reaction R13363. No gene is listed for this step.
Step 8: L-Cystathionine => L-Homocysteine. L-Cystathionine + H2O <=> L-Homocysteine + Ammonia + Pyruvate (R01286, EC 4.4.1.13). Catalysed by cysteine-S-conjugate beta-lyase: AWM75_04485.
Step 9: L-Homocysteine => L-Methionine. 5-Methyltetrahydropteroyltri-L-glutamate + L-Homocysteine <=> Tetrahydropteroyltri-L-glutamate + L-Methionine (R04405, EC 2.1.1.14). Catalysed by 5-methyltetrahydropteroyltriglutamate--homocysteine methyltransferase: AWM75_05505.

[Lysine biosynthesis, DAP dehydrogenase pathway, aspartate => lysine (module M00526, complete in this genome)]
Step 1: L-Aspartate => 4-Phospho-L-aspartate. Reaction R00480 (AWM75_01600), as in step 1 of module M00017.
Step 2: 4-Phospho-L-aspartate => L-Aspartate 4-semialdehyde. Reaction R02291 (AWM75_02765), as in step 2 of module M00017.
Step 3: L-Aspartate 4-semialdehyde => (2S,4S)-4-Hydroxy-2,3,4,5-tetrahydrodipicolinate. L-Aspartate 4-semialdehyde + Pyruvate <=> (2S,4S)-4-Hydroxy-2,3,4,5-tetrahydrodipicolinate + H2O (R10147, EC 4.3.3.7). Catalysed by 4-hydroxy-tetrahydrodipicolinate synthase: AWM75_03095.
Step 4: (2S,4S)-4-Hydroxy-2,3,4,5-tetrahydrodipicolinate => 2,3,4,5-Tetrahydrodipicolinate. 2,3,4,5-Tetrahydrodipicolinate + NAD+ + H2O <=> (2S,4S)-4-Hydroxy-2,3,4,5-tetrahydrodipicolinate + NADH + H+ (R04198, EC 1.17.1.8). Catalysed by 4-hydroxy-tetrahydrodipicolinate reductase: AWM75_06840. Alternatively: 2,3,4,5-Tetrahydrodipicolinate + NADP+ + H2O <=> (2S,4S)-4-Hydroxy-2,3,4,5-tetrahydrodipicolinate + NADPH + H+ (R04199, EC 1.17.1.8). Catalysed by 4-hydroxy-tetrahydrodipicolinate reductase: AWM75_06840.
Step 5: 2,3,4,5-Tetrahydrodipicolinate => L-2-Amino-6-oxoheptanedioate. L-2-Amino-6-oxoheptanedioate <=> 2,3,4,5-Tetrahydrodipicolinate + H2O (R04336). Non-enzymatic.
Step 6: L-2-Amino-6-oxoheptanedioate => meso-2,6-Diaminoheptanedioate. meso-2,6-Diaminoheptanedioate + NADP+ + H2O <=> L-2-Amino-6-oxoheptanedioate + Ammonia + NADPH + H+ (R02755, EC 1.4.1.16). Catalysed by diaminopimelate dehydrogenase: AWM75_00440.
Step 7: meso-2,6-Diaminoheptanedioate => L-Lysine. meso-2,6-Diaminoheptanedioate <=> L-Lysine + CO2 (R00451, EC 4.1.1.20). Catalysed by diaminopimelate decarboxylase: AWM75_00435.

[Glycolysis, core module involving three-carbon compounds (module M00002, complete in this genome)]
Step 1: Glycerone phosphate <=> D-Glyceraldehyde 3-phosphate. D-Glyceraldehyde 3-phosphate <=> Glycerone phosphate (R01015, EC 5.3.1.1). Catalysed by triosephosphate isomerase (TIM): tpiA (AWM75_01740).
Step 2: D-Glyceraldehyde 3-phosphate <=> 3-Phospho-D-glyceroyl phosphate. D-Glyceraldehyde 3-phosphate + Orthophosphate + NAD+ <=> 3-Phospho-D-glyceroyl phosphate + NADH + H+ (R01061, EC 1.2.1.12). Catalysed by glyceraldehyde 3-phosphate dehydrogenase (phosphorylating): AWM75_01750.
Step 3: 3-Phospho-D-glyceroyl phosphate <=> 3-Phospho-D-glycerate. ATP + 3-Phospho-D-glycerate <=> ADP + 3-Phospho-D-glyceroyl phosphate (R01512, EC 2.7.2.3). Catalysed by phosphoglycerate kinase: AWM75_01745.
Step 4: 3-Phospho-D-glycerate <=> 2-Phospho-D-glycerate. 2-Phospho-D-glycerate <=> 3-Phospho-D-glycerate (R01518, EC 5.4.2.11, 5.4.2.12). Catalysed by 2,3-bisphosphoglycerate-dependent phosphoglycerate mutase: gpmA (AWM75_00845); 2,3-bisphosphoglycerate-independent phosphoglycerate mutase: AWM75_01735.
Step 5: 2-Phospho-D-glycerate <=> Phosphoenolpyruvate. 2-Phospho-D-glycerate <=> Phosphoenolpyruvate + H2O (R00658, EC 4.2.1.11). Catalysed by enolase 1/2/3: eno (AWM75_01730).
Step 6: Phosphoenolpyruvate => Pyruvate. ATP + Pyruvate <=> ADP + Phosphoenolpyruvate (R00200, EC 2.7.1.40). Catalysed by pyruvate kinase: AWM75_00445, AWM75_06750.

[Proline biosynthesis, glutamate => proline (module M00015, complete in this genome)]
Step 1: L-Glutamate => L-Glutamyl 5-phosphate. ATP + L-Glutamate <=> ADP + L-Glutamyl 5-phosphate (R00239, EC 2.7.2.11). Catalysed by glutamate 5-kinase: AWM75_03145.
Step 2: L-Glutamyl 5-phosphate => L-Glutamate 5-semialdehyde. L-Glutamate 5-semialdehyde + Orthophosphate + NADP+ <=> L-Glutamyl 5-phosphate + NADPH + H+ (R03313, EC 1.2.1.41). Catalysed by glutamate-5-semialdehyde dehydrogenase: proA (AWM75_03150).
Step 3: L-Glutamate 5-semialdehyde => (S)-1-Pyrroline-5-carboxylate. L-Glutamate 5-semialdehyde <=> (S)-1-Pyrroline-5-carboxylate + H2O (R03314). Non-enzymatic.
Step 4: (S)-1-Pyrroline-5-carboxylate => L-Proline. L-Proline + NADP+ <=> (S)-1-Pyrroline-5-carboxylate + NADPH + H+ (R01251, EC 1.5.1.2). Catalysed by pyrroline-5-carboxylate reductase: AWM75_05990.

[Cysteine biosynthesis, serine => cysteine (module M00021, complete in this genome)]
Step 1: L-Serine => O-Acetyl-L-serine. L-Serine + Acetyl-CoA <=> O-Acetyl-L-serine + CoA (R00586, EC 2.3.1.30). Catalysed by serine O-acetyltransferase: AWM75_04310.
Step 2: O-Acetyl-L-serine + Hydrogen sulfide => L-Cysteine. O-Acetyl-L-serine + Hydrogen sulfide <=> L-Cysteine + Acetate (R00897, EC 2.5.1.47). Catalysed by cysteine synthase: AWM75_00520, AWM75_03695.

[Shikimate pathway, phosphoenolpyruvate + erythrose-4P => chorismate (module M00022, partly present)]
Step 1: Phosphoenolpyruvate + D-Erythrose 4-phosphate => 2-Dehydro-3-deoxy-D-arabino-heptonate 7-phosphate. Phosphoenolpyruvate + D-Erythrose 4-phosphate + H2O <=> 2-Dehydro-3-deoxy-D-arabino-heptonate 7-phosphate + Orthophosphate (R01826, EC 2.5.1.54). Catalysed by 3-deoxy-7-phosphoheptulonate synthase: AWM75_01010.
Step 2: 2-Dehydro-3-deoxy-D-arabino-heptonate 7-phosphate => 3-Dehydroquinate. 2-Dehydro-3-deoxy-D-arabino-heptonate 7-phosphate <=> 3-Dehydroquinate + Orthophosphate (R03083, EC 4.2.3.4). Catalysed by 3-dehydroquinate synthase: AWM75_01005.
Step 3: 3-Dehydroquinate => 3-Dehydroshikimate. 3-Dehydroquinate <=> 3-Dehydroshikimate + H2O (R03084, EC 4.2.1.10). Catalysed by 3-dehydroquinate dehydratase I: AWM75_03115.
Step 4: 3-Dehydroshikimate => Shikimate. Reaction R02413. No gene is listed for this step.
Step 5: Shikimate => Shikimate 3-phosphate. ATP + Shikimate <=> ADP + Shikimate 3-phosphate (R02412, EC 2.7.1.71). Catalysed by shikimate kinase: AWM75_07725.
Step 6: Shikimate 3-phosphate => 5-O-(1-Carboxyvinyl)-3-phosphoshikimate. Phosphoenolpyruvate + Shikimate 3-phosphate <=> Orthophosphate + 5-O-(1-Carboxyvinyl)-3-phosphoshikimate (R03460, EC 2.5.1.19). Catalysed by 3-phosphoshikimate 1-carboxyvinyltransferase: AWM75_07720.
Step 7: 5-O-(1-Carboxyvinyl)-3-phosphoshikimate => Chorismate. 5-O-(1-Carboxyvinyl)-3-phosphoshikimate <=> Chorismate + Orthophosphate (R01714, EC 4.2.3.5). Catalysed by chorismate synthase: AWM75_07715.

[Phenylalanine biosynthesis, chorismate => phenylpyruvate => phenylalanine (module M00024, partly present)]
Step 1: Chorismate <=> Prephenate (R01715, EC 5.4.99.5). Catalysed by chorismate mutase: AWM75_08005.
Step 2: Prephenate => Phenylpyruvate. Prephenate <=> Phenylpyruvate + H2O + CO2 (R01373, EC 4.2.1.51). Catalysed by prephenate dehydratase: AWM75_07735.
Step 3: Phenylpyruvate => L-Phenylalanine. L-Phenylalanine + 2-Oxoglutarate <=> Phenylpyruvate + L-Glutamate (R00694, EC 2.6.1.1). Catalysed by aspartate aminotransferase: AWM75_01420.

[Tyrosine biosynthesis, chorismate => HPP => tyrosine (module M00025, partly present)]
Step 1: Chorismate => Prephenate. Reaction R01715 (AWM75_08005), as in step 1 of module M00024.
Step 2: Prephenate => 3-(4-Hydroxyphenyl)pyruvate. Prephenate + NAD+ <=> 3-(4-Hydroxyphenyl)pyruvate + CO2 + NADH + H+ (R01728, EC 1.3.1.12). Catalysed by prephenate dehydrogenase: AWM75_07745.
Step 3: 3-(4-Hydroxyphenyl)pyruvate => L-Tyrosine. L-Tyrosine + 2-Oxoglutarate <=> 3-(4-Hydroxyphenyl)pyruvate + L-Glutamate (R00734, EC 2.6.1.1). Catalysed by aspartate aminotransferase: AWM75_01420.

[Isoleucine biosynthesis, pyruvate => 2-oxobutanoate (module M00535, partly present)]
Step 1: Pyruvate => (R)-2-Methylmalate. Reaction R07399. No gene is listed for this step.
Step 2: (R)-2-Methylmalate => 2-Methylmaleate. (R)-2-Methylmalate <=> 2-Methylmaleate + H2O (R03896, EC 4.2.1.35). Catalysed by 3-isopropylmalate/(R)-2-methylmalate dehydratase large subunit: AWM75_01650; 3-isopropylmalate/(R)-2-methylmalate dehydratase small subunit: AWM75_01655.
Step 3: 2-Methylmaleate => D-erythro-3-Methylmalate. 2-Methylmaleate + H2O <=> D-erythro-3-Methylmalate (R03898, EC 4.2.1.35). Catalysed by 3-isopropylmalate/(R)-2-methylmalate dehydratase large subunit: AWM75_01650; 3-isopropylmalate/(R)-2-methylmalate dehydratase small subunit: AWM75_01655.
Step 4: D-erythro-3-Methylmalate => 2-Oxobutanoate. 2-Oxobutanoate + CO2 + NADH + H+ <=> D-erythro-3-Methylmalate + NAD+ (R00994, EC 1.1.1.85). Catalysed by 3-isopropylmalate dehydrogenase: AWM75_01665.

[Cysteine biosynthesis, methionine => cysteine (module M00609, partly present)]
Step 1: L-Methionine => S-Adenosyl-L-methionine. Orthophosphate + Diphosphate + S-Adenosyl-L-methionine <=> ATP + L-Methionine + H2O (R00177, EC 2.5.1.6). Catalysed by S-adenosylmethionine synthetase: AWM75_05580.
Step 2: S-Adenosyl-L-methionine => S-Adenosyl-L-homocysteine. Reaction R10404. No gene is listed for this step.
Step 3: S-Adenosyl-L-homocysteine => S-Ribosyl-L-homocysteine. S-Adenosyl-L-homocysteine + H2O <=> S-Ribosyl-L-homocysteine + Adenine (R00194, EC 3.2.2.9). Catalysed by adenosylhomocysteine nucleosidase: AWM75_06630.
Step 4: S-Ribosyl-L-homocysteine => L-Homocysteine. S-Ribosyl-L-homocysteine <=> (S)-4,5-Dihydroxypentane-2,3-dione + L-Homocysteine (R01291, EC 4.4.1.21). Catalysed by S-ribosylhomocysteine lyase: AWM75_05390.
Step 5: L-Homocysteine => L-Cystathionine. Reaction R10305. No gene is listed for this step.
Step 6: L-Cystathionine => L-Cysteine. Reaction R01001. No gene is listed for this step.

[Serine biosynthesis, glycerate-3P => serine (module M00020, partly present)]
Step 1: 3-Phospho-D-glycerate <=> 3-Phosphonooxypyruvate. 3-Phospho-D-glycerate + NAD+ <=> 3-Phosphonooxypyruvate + NADH + H+ (R01513, EC 1.1.1.95). Catalysed by D-3-phosphoglycerate dehydrogenase / 2-oxoglutarate reductase: AWM75_01720.
Step 2: 3-Phosphonooxypyruvate <=> O-Phospho-L-serine. O-Phospho-L-serine + 2-Oxoglutarate <=> 3-Phosphonooxypyruvate + L-Glutamate (R04173, EC 2.6.1.52). Catalysed by phosphoserine aminotransferase: AWM75_01725.
Step 3: O-Phospho-L-serine => L-Serine. Reaction R00582. No gene is listed for this step.

[Pentose phosphate pathway, archaea, fructose-6P => ribose-5P (module M00580, partly present)]
Step 1: D-Fructose 6-phosphate <=> D-arabino-Hex-3-ulose 6-phosphate. D-arabino-Hex-3-ulose 6-phosphate <=> D-Fructose 6-phosphate (R05339, EC 5.3.1.27). Catalysed by 6-phospho-3-hexuloisomerase: AWM75_07920.
Step 2: D-arabino-Hex-3-ulose 6-phosphate <=> D-Ribulose 5-phosphate. Reaction R05338. No gene is listed for this step.
Step 3: D-Ribulose 5-phosphate <=> D-Ribose 5-phosphate. D-Ribose 5-phosphate <=> D-Ribulose 5-phosphate (R01056, EC 5.3.1.6). Catalysed by ribose 5-phosphate isomerase A: AWM75_01105.

[Arginine biosynthesis, ornithine => arginine (module M00844, partly present)]
Step 1: Carbamoyl phosphate + L-Ornithine => L-Citrulline. Reaction R01398. No gene is listed for this step.
Step 2: L-Citrulline + L-Aspartate => N-(L-Arginino)succinate. ATP + L-Citrulline + L-Aspartate <=> AMP + Diphosphate + N-(L-Arginino)succinate (R01954, EC 6.3.4.5). Catalysed by argininosuccinate synthase: AWM75_05100.
Step 3: N-(L-Arginino)succinate => L-Arginine + Fumarate. N-(L-Arginino)succinate <=> Fumarate + L-Arginine (R01086, EC 4.3.2.1). Catalysed by argininosuccinate lyase: AWM75_05095.

[Further reactions]
- N-Acetyl-L-2-amino-6-oxopimelate => N6-Acetyl-LL-2,6-diaminoheptanedioate. N6-Acetyl-LL-2,6-diaminoheptanedioate + 2-Oxoglutarate <=> N-Acetyl-L-2-amino-6-oxopimelate + L-Glutamate (R04467, EC 2.6.1.-). Catalysed by aminotransferase: AWM75_03975.
- N-Succinyl-LL-2,6-diaminoheptanedioate => LL-2,6-Diaminoheptanedioate. N-Succinyl-LL-2,6-diaminoheptanedioate + H2O <=> Succinate + LL-2,6-Diaminoheptanedioate (R02734, EC 3.5.1.18). Catalysed by succinyl-diaminopimelate desuccinylase: AWM75_00750, AWM75_03060, AWM75_03440, AWM75_03445, AWM75_05460.
- L-Threonine => 2-Oxobutanoate. L-Threonine <=> 2-Oxobutanoate + Ammonia (R00996, EC 4.3.1.19). Catalysed by threonine dehydratase: AWM75_02960.
- N-(5-Phospho-D-ribosyl)anthranilate <=> 1-(2-Carboxyphenylamino)-1-deoxy-D-ribulose 5-phosphate (R03509, EC 5.3.1.24). Catalysed by phosphoribosylanthranilate isomerase: AWM75_07970.
- D-Xylulose 5-phosphate <=> D-Ribulose 5-phosphate. D-Ribulose 5-phosphate <=> D-Xylulose 5-phosphate (R01529, EC 5.1.3.1). Catalysed by ribulose-phosphate 3-epimerase: AWM75_02700, AWM75_07915.
- O-Phospho-L-homoserine => L-Threonine. O-Phospho-L-homoserine + H2O <=> L-Threonine + Orthophosphate (R01466, EC 4.2.3.1). Catalysed by threonine synthase: AWM75_02985.
- D-Fructose 6-phosphate <=> D-Fructose 1,6-bisphosphate. ATP + D-Fructose 6-phosphate <=> ADP + D-Fructose 1,6-bisphosphate (R00756, EC 2.7.1.11). Catalysed by 6-phosphofructokinase 1: AWM75_06745.
- L-Arogenate => L-Phenylalanine. L-Arogenate <=> L-Phenylalanine + H2O + CO2 (R00691, EC 4.2.1.51). Catalysed by prephenate dehydratase: AWM75_07735.
- D-Ribose 5-phosphate => 5-Phospho-alpha-D-ribose 1-diphosphate. ATP + D-Ribose 5-phosphate <=> AMP + 5-Phospho-alpha-D-ribose 1-diphosphate (R01049, EC 2.7.6.1). Catalysed by ribose-phosphate pyrophosphokinase: AWM75_03775.
- Pyruvate => Oxaloacetate. ATP + Pyruvate + HCO3- <=> ADP + Orthophosphate + Oxaloacetate (R00344, EC 6.4.1.1). Catalysed by pyruvate carboxylase: AWM75_02880.
- 3-Methyl-2-oxobutanoic acid => alpha-Isopropylmalate. alpha-Isopropylmalate + CoA <=> Acetyl-CoA + 3-Methyl-2-oxobutanoic acid + H2O (R01213, EC 2.3.3.13). Catalysed by 2-isopropylmalate synthase: AWM75_01670.
- alpha-Isopropylmalate => (2R,3S)-3-Isopropylmalate. (2R,3S)-3-Isopropylmalate <=> alpha-Isopropylmalate (R10170, EC 4.2.1.33). Catalysed by 3-isopropylmalate/(R)-2-methylmalate dehydratase large subunit: AWM75_01650; 3-isopropylmalate/(R)-2-methylmalate dehydratase small subunit: AWM75_01655.
- (2R,3S)-3-Isopropylmalate => 4-Methyl-2-oxopentanoate. (2R,3S)-3-Isopropylmalate + NAD+ <=> 4-Methyl-2-oxopentanoate + CO2 + NADH + H+ (R10052, EC 1.1.1.85). Catalysed by 3-isopropylmalate dehydrogenase: AWM75_01665.
- L-Aspartate <=> Oxaloacetate. L-Aspartate + 2-Oxoglutarate <=> Oxaloacetate + L-Glutamate (R00355, EC 2.6.1.1). Catalysed by aspartate aminotransferase: AWM75_01420.
- L-Glutamate => L-Glutamine. ATP + L-Glutamate + Ammonia <=> ADP + Orthophosphate + L-Glutamine (R00253, EC 6.3.1.2). Catalysed by glutamine synthetase: AWM75_05740.
- Glycine <=> L-Serine. 5,10-Methylenetetrahydrofolate + Glycine + H2O <=> Tetrahydrofolate + L-Serine (R00945, EC 2.1.2.1). Catalysed by glycine hydroxymethyltransferase: glyA (AWM75_01555).
- L-Serine => Pyruvate. L-Serine <=> Pyruvate + Ammonia (R00220, EC 4.3.1.19). Catalysed by threonine dehydratase: AWM75_02960.
- (S)-1-Pyrroline-5-carboxylate => L-Proline. L-Proline + NAD+ <=> (S)-1-Pyrroline-5-carboxylate + NADH + H+ (R01248, EC 1.5.1.2). Catalysed by pyrroline-5-carboxylate reductase: AWM75_05990.
- O-Phospho-L-serine => L-Cysteine. O-Phospho-L-serine + Hydrogen sulfide <=> L-Cysteine + Orthophosphate (R07274, EC 2.5.1.47). Catalysed by cysteine synthase: AWM75_00520, AWM75_03695.
- L-Leucine <=> 4-Methyl-2-oxopentanoate. L-Leucine + 2-Oxoglutarate <=> 4-Methyl-2-oxopentanoate + L-Glutamate (R01090, EC 2.6.1.42). Catalysed by branched-chain amino acid aminotransferase: AWM75_04515.

[Modules complete in this genome]
- Lysine biosynthesis, DAP dehydrogenase pathway, aspartate => lysine (M00526)
- Valine/isoleucine biosynthesis, pyruvate => valine / 2-oxobutanoate => isoleucine (M00019)
- Cysteine biosynthesis, serine => cysteine (M00021)
- Glycolysis, core module involving three-carbon compounds (M00002)
- PRPP biosynthesis, ribose-5P => PRPP (M00005)
- Proline biosynthesis, glutamate => proline (M00015)
- Methionine biosynthesis, aspartate => homoserine => methionine (M00017)
- Threonine biosynthesis, aspartate => homoserine => threonine (M00018)
- Isoleucine biosynthesis, threonine => 2-oxobutanoate => isoleucine (M00570)
- Leucine biosynthesis, 2-oxoisovalerate => 2-oxoisocaproate (M00432)
